Lysine biosynthesis in Priestia filamentosa
Subsystem of KBase model GCF_000972245.3, a genome-scale metabolic model of Priestia filamentosa. It holds 9 reactions and 9 genes.
The model file names no subsystems; reactions are grouped by the subsystem or pathway that their identifiers have in BiGG, VMH, KEGG or MetaCyc, so a group may be only a fragment of its pathway.

- 2-Oxoglutarate + N-acetyl-LL-2,6-diaminopimelate ⇌ L-Glutamate + L-2-Acetamido-6-oxopimelate in the cytosol. Acetyl-L,L-diaminopimelate aminotransferase (EC 2.6.1.-), encoded by BEH_RS05090.
- H2O + Acetyl-CoA + tetrahydrodipicolinate ⇌ CoA + L-2-Acetamido-6-oxopimelate in the cytosol. Acetyl-CoA:L-2,3,4,5-tetrahydrodipicolinate N2-acetyltransferase (EC 2.3.1.89), encoded by BEH_RS05175.
- H2O + N-acetyl-LL-2,6-diaminopimelate ⇌ Acetate + LL-2,6-Diaminopimelate in the cytosol. N6-Acetyl-LL-2,6-diaminoheptanedioate amidohydrolase (EC 3.5.1.47), encoded by BEH_RS14475 and BEH_RS05180.
- LL-2,6-Diaminopimelate ⇌ meso-2,6-Diaminopimelate in the cytosol. LL-2,6-Diaminoheptanedioate 2-epimerase (EC 5.1.1.7), encoded by BEH_RS22200.
- ATP + meso-2,6-Diaminopimelate + UDP-N-acetylmuramoyl-L-alanyl-D-glutamate → ADP + Phosphate + H+ + UDP-N-acetylmuramoyl-L-alanyl-D-gamma-glutamyl-meso-2-6-diaminopimelate in the cytosol. UDP-N-acetylmuramoyl-L-alanyl-D-glutamate:(L)-meso-2,6-diaminoheptanedioate gamma-ligase (ADP-forming) (EC 6.3.2.13), encoded by BEH_RS22540 and BEH_RS16220 and BEH_RS18615.
- ATP + Ala-Ala + UDP-N-acetylmuramoyl-L-alanyl-D-gamma-glutamyl-meso-2-6-diaminopimelate → ADP + Phosphate + H+ + UDP-N-acetylmuramoyl-L-alanyl-D-glutamyl-6-carboxy-L-lysyl-D-alanyl- D-alanine in the cytosol. UDP-N-acetylmuramoyl-L-alanyl-D-glutamyl-meso-2,6-diaminoheptanedioate:D-alanyl-D-alanine ligase(ADP-forming) (EC 6.3.2.10, 6.3.2.15), no gene assigned.
- H+ + meso-2,6-Diaminopimelate → CO2 + L-Lysine in the cytosol. meso-2,6-diaminoheptanedioate carboxy-lyase (L-lysine-forming) (EC 4.1.1.20), encoded by BEH_RS19120.
- L-2-Amino-6-oxopimelate → H2O + H+ + tetrahydrodipicolinate in the cytosol. rxn03012 (EC 3.5.99.-), no gene assigned.
- NADPH + H+ + Dihydrodipicolinate → NADP + tetrahydrodipicolinate in the cytosol. 2,3,4,5-Tetrahydrodipicolinate:NADP+ oxidoreductase (EC 1.3.1.26), no gene assigned.

Genes: BEH_RS05090, BEH_RS05175, BEH_RS22200, BEH_RS14475, BEH_RS05180, BEH_RS22540, BEH_RS16220, BEH_RS18615, BEH_RS19120